# Microbial metabolism in diverse environments - Arcobacter roscoffensis (part 1 of 2)
KEGG pathway aros01120
Organism: Arcobacter roscoffensis (Prokaryotes > Bacteria > Campylobacterota > Arcobacter)
The steps and any description are KEGG's general ones. This genome's genes are matched to them by orthology.
Class: Pathway map

Catechol meta-cleavage, catechol => acetyl-CoA / 4-methylcatechol => propanoyl-CoA (module M00569, complete in this genome)
Step 1: Catechol <=> 2-Hydroxymuconate semialdehyde. Catechol + Oxygen <=> 2-Hydroxymuconate semialdehyde (R00816, EC 1.13.11.2). Catalysed by catechol 2,3-dioxygenase: NJU99_01625.
Step 2: 2-Hydroxymuconate semialdehyde <=> 2-Hydroxymuconate. 2-Hydroxymuconate semialdehyde + NAD+ + H2O <=> 2-Hydroxymuconate + NADH + H+ (R02762, EC 1.2.1.85). Catalysed by aminomuconate-semialdehyde/2-hydroxymuconate-6-semialdehyde dehydrogenase: NJU99_01635.
Step 3: 2-Hydroxymuconate <=> gamma-Oxalocrotonate (R03966, EC 5.3.2.6). Catalysed by 4-oxalocrotonate tautomerase: NJU99_01660, NJU99_05275.
Step 4: gamma-Oxalocrotonate <=> 2-Hydroxy-2,4-pentadienoate. gamma-Oxalocrotonate <=> 2-Hydroxy-2,4-pentadienoate + CO2 (R02602, EC 4.1.1.77). Catalysed by 2-oxo-3-hexenedioate decarboxylase: dmpH (NJU99_01655).
  Alternative to steps 2-4: 2-Hydroxymuconate semialdehyde <=> 2-Hydroxy-2,4-pentadienoate. 2-Hydroxy-2,4-pentadienoate + Formate <=> 2-Hydroxymuconate semialdehyde + H2O (R02604, EC 3.7.1.9). Catalysed by 2-hydroxymuconate-semialdehyde hydrolase: NJU99_01670.
Step 5: 2-Hydroxy-2,4-pentadienoate <=> 4-Hydroxy-2-oxopentanoate. 2-Hydroxy-2,4-pentadienoate + H2O <=> 4-Hydroxy-2-oxopentanoate (R02601, EC 4.2.1.80). Catalysed by 2-oxopent-4-enoate/cis-2-oxohex-4-enoate hydratase: dmpE (NJU99_01640).
Step 6: 4-Hydroxy-2-oxopentanoate <=> Pyruvate + Acetaldehyde. Acetaldehyde + Pyruvate <=> 4-Hydroxy-2-oxopentanoate (R00750, EC 4.1.3.39). Catalysed by 4-hydroxy 2-oxovalerate aldolase: NJU99_05965; 4-hydroxy-2-oxovalerate/4-hydroxy-2-oxohexanoate aldolase: dmpG (NJU99_01650).
Step 7: Acetaldehyde <=> Acetyl-CoA. Acetaldehyde + CoA + NAD+ <=> Acetyl-CoA + NADH + H+ (R00228, EC 1.2.1.10). Catalysed by acetaldehyde/propanal dehydrogenase: NJU99_01645.
Step 8: New starting compound: 4-Methylcatechol <=> 2-Hydroxy-5-methyl-cis,cis-muconic semialdehyde. 4-Methylcatechol + Oxygen <=> 2-Hydroxy-5-methyl-cis,cis-muconic semialdehyde (R05295, EC 1.13.11.2). Catalysed by catechol 2,3-dioxygenase: NJU99_01625.
Step 9: 2-Hydroxy-5-methyl-cis,cis-muconic semialdehyde <=> 2-Hydroxy-5-methyl-cis,cis-muconate. 2-Hydroxy-5-methyl-cis,cis-muconic semialdehyde + NAD+ + H2O <=> 2-Hydroxy-5-methyl-cis,cis-muconate + NADH + H+ (R05353, EC 1.2.1.85). Catalysed by aminomuconate-semialdehyde/2-hydroxymuconate-6-semialdehyde dehydrogenase: NJU99_01635.
Step 10: 2-Hydroxy-5-methyl-cis,cis-muconate <=> 2-Oxo-5-methyl-cis-muconate (R05389, EC 5.3.2.6). Catalysed by 4-oxalocrotonate tautomerase: NJU99_01660, NJU99_05275.
Step 11: 2-Oxo-5-methyl-cis-muconate <=> 2-Hydroxy-cis-hex-2,4-dienoate. 2-Oxo-5-methyl-cis-muconate <=> 2-Hydroxy-cis-hex-2,4-dienoate + CO2 (R05374, EC 4.1.1.77). Catalysed by 2-oxo-3-hexenedioate decarboxylase: dmpH.
  Alternative to steps 9-11: 2-Hydroxy-5-methyl-cis,cis-muconic semialdehyde <=> 2-Hydroxy-cis-hex-2,4-dienoate. 2-Hydroxy-5-methyl-cis,cis-muconic semialdehyde + H2O <=> Formate + 2-Hydroxy-cis-hex-2,4-dienoate (R05865, EC 3.7.1.9). Catalysed by 2-hydroxymuconate-semialdehyde hydrolase: NJU99_01670.
Step 12: 2-Hydroxy-cis-hex-2,4-dienoate <=> 4-Hydroxy-2-oxohexanoic acid. 2-Hydroxy-cis-hex-2,4-dienoate + H2O <=> 4-Hydroxy-2-oxohexanoic acid (R05864, EC 4.2.1.132). Catalysed by 2-oxopent-4-enoate/cis-2-oxohex-4-enoate hydratase: dmpE.
Step 13: 4-Hydroxy-2-oxohexanoic acid <=> Pyruvate + Propanal. Propanal + Pyruvate <=> 4-Hydroxy-2-oxohexanoic acid (R05298, EC 4.1.3.43). Catalysed by 4-hydroxy-2-oxovalerate/4-hydroxy-2-oxohexanoate aldolase: dmpG.
Step 14: Propanal <=> Propanoyl-CoA. Propanal + NAD+ + CoA <=> Propanoyl-CoA + NADH + H+ (R09097, EC 1.2.1.87). Catalysed by acetaldehyde/propanal dehydrogenase: NJU99_01645.

Ectoine biosynthesis, aspartate => ectoine (module M00033, complete in this genome)
Step 1: L-Aspartate <=> 4-Phospho-L-aspartate. ATP + L-Aspartate <=> ADP + 4-Phospho-L-aspartate (R00480, EC 2.7.2.4). Catalysed by aspartate kinase: NJU99_07895, NJU99_09820.
Step 2: 4-Phospho-L-aspartate <=> L-Aspartate 4-semialdehyde. L-Aspartate 4-semialdehyde + Orthophosphate + NADP+ <=> 4-Phospho-L-aspartate + NADPH + H+ (R02291, EC 1.2.1.11). Catalysed by aspartate-semialdehyde dehydrogenase: NJU99_10355.
Step 3: L-Aspartate 4-semialdehyde <=> L-2,4-Diaminobutanoate. L-Glutamate + L-Aspartate 4-semialdehyde <=> 2-Oxoglutarate + L-2,4-Diaminobutanoate (R06977, EC 2.6.1.76). Catalysed by diaminobutyrate-2-oxoglutarate transaminase: NJU99_05350, ectB (NJU99_09840).
Step 4: L-2,4-Diaminobutanoate <=> N(gamma)-Acetyldiaminobutyrate. L-2,4-Diaminobutanoate + Acetyl-CoA <=> N(gamma)-Acetyldiaminobutyrate + CoA (R06978, EC 2.3.1.178). Catalysed by L-2,4-diaminobutyric acid acetyltransferase: ectA (NJU99_09845).
Step 5: N(gamma)-Acetyldiaminobutyrate <=> Ectoine. N(gamma)-Acetyldiaminobutyrate <=> H2O + Ectoine (R06979, EC 4.2.1.108). Catalysed by L-ectoine synthase: NJU99_09835.

Pentose phosphate pathway, non-oxidative phase, fructose-6P => ribose-5P (module M00007, complete in this genome)
Step 1: D-Fructose 6-phosphate + D-Glyceraldehyde 3-phosphate <=> D-Erythrose 4-phosphate + D-Xylulose 5-phosphate (R01067, EC 2.2.1.1). Catalysed by transketolase: tkt (NJU99_13735), NJU99_14165.
Step 2: D-Erythrose 4-phosphate + D-Fructose 6-phosphate <=> Sedoheptulose 7-phosphate + D-Glyceraldehyde 3-phosphate. Sedoheptulose 7-phosphate + D-Glyceraldehyde 3-phosphate <=> D-Erythrose 4-phosphate + D-Fructose 6-phosphate (R08575, EC 2.2.1.2). Catalysed by transaldolase: NJU99_13460.
Step 3: Sedoheptulose 7-phosphate + D-Glyceraldehyde 3-phosphate <=> D-Ribose 5-phosphate + D-Xylulose 5-phosphate (R01641, EC 2.2.1.1). Catalysed by transketolase: tkt, NJU99_14165.
Step 4: D-Xylulose 5-phosphate <=> D-Ribulose 5-phosphate. D-Ribulose 5-phosphate <=> D-Xylulose 5-phosphate (R01529, EC 5.1.3.1). Catalysed by ribulose-phosphate 3-epimerase: rpe (NJU99_10215).
Step 5: D-Ribulose 5-phosphate <=> D-Ribose 5-phosphate. D-Ribose 5-phosphate <=> D-Ribulose 5-phosphate (R01056, EC 5.3.1.6). Catalysed by ribose 5-phosphate isomerase B: rpiB (NJU99_04185).

Assimilatory nitrate reduction, nitrate => ammonia (module M00531, complete in this genome)
Step 1: Nitrate <=> Nitrite. Nitrite + Acceptor + H2O <=> Nitrate + Reduced acceptor (R00798, EC 1.7.99.-). Catalysed by assimilatory nitrate reductase catalytic subunit: NJU99_03900; nitrate reductase (cytochrome): napA (NJU99_02345); nitrate reductase (cytochrome), electron transfer subunit: NJU99_02330.
Step 2: Nitrite <=> Ammonia. Ammonia + 2 H2O + 6 Oxidized ferredoxin <=> Nitrite + 6 Reduced ferredoxin + 6 H+ (R00790, EC 1.7.7.1). Catalysed by ferredoxin-nitrite reductase: NJU99_14820. Alternatively: Ammonia + 3 NAD+ + 2 H2O <=> Nitrite + 3 NADH + 3 H+ (R00787, EC 1.7.1.4). Catalysed by nitrite reductase [NAD(P)H] small subunit: nirD (NJU99_03910); nitrite reductase [NAD(P)H] large subunit: nirB (NJU99_03905). Alternatively: Ammonia + 3 NADP+ + 2 H2O <=> Nitrite + 3 NADPH + 3 H+ (R00789, EC 1.7.1.4). Catalysed by nitrite reductase [NAD(P)H] small subunit: nirD; nitrite reductase [NAD(P)H] large subunit: nirB.

Benzene degradation, benzene => catechol (module M00548, complete in this genome)
Step 1: Benzene <=> Phenol. Benzene + Oxygen + NADH + H+ <=> Phenol + NAD+ + H2O (R10042, EC 1.14.13.244). Catalysed by phenol/toluene 2-monooxygenase (NADH) P3/A3: NJU99_01605; phenol/toluene 2-monooxygenase (NADH) P1/A1: NJU99_01595; phenol/toluene 2-monooxygenase (NADH) P2/A2: NJU99_01600; phenol/toluene 2-monooxygenase (NADH) P4/A4: NJU99_01610; phenol/toluene 2-monooxygenase (NADH) P5/A5: NJU99_01615; phenol/toluene 2-monooxygenase (NADH) P0/A0: NJU99_01590.
Step 2: Phenol <=> Catechol. Phenol + Oxygen + NADH + H+ <=> Catechol + NAD+ + H2O (R10043, EC 1.14.13.244). Catalysed by phenol/toluene 2-monooxygenase (NADH) P3/A3: NJU99_01605; phenol/toluene 2-monooxygenase (NADH) P1/A1: NJU99_01595; phenol/toluene 2-monooxygenase (NADH) P2/A2: NJU99_01600; phenol/toluene 2-monooxygenase (NADH) P4/A4: NJU99_01610; phenol/toluene 2-monooxygenase (NADH) P5/A5: NJU99_01615; phenol/toluene 2-monooxygenase (NADH) P0/A0: NJU99_01590.

Phosphate acetyltransferase-acetate kinase pathway, acetyl-CoA => acetate (module M00579, complete in this genome)
Step 1: Acetyl-CoA <=> Acetyl phosphate. Acetyl-CoA + Orthophosphate <=> CoA + Acetyl phosphate (R00230, EC 2.3.1.8). Catalysed by phosphate acetyltransferase: pta (NJU99_03295).
Step 2: Acetyl phosphate <=> Acetate. ATP + Acetate <=> ADP + Acetyl phosphate (R00315, EC 2.7.2.1). Catalysed by acetate kinase: NJU99_03290.

Reductive pentose phosphate cycle (Calvin cycle) (module M00165, partly present)
Step 1: CO2 + D-Ribulose 1,5-bisphosphate <=> 3-Phospho-D-glycerate. Reaction R00024. No gene is listed for this step.
Step 2: 3-Phospho-D-glycerate <=> 3-Phospho-D-glyceroyl phosphate. ATP + 3-Phospho-D-glycerate <=> ADP + 3-Phospho-D-glyceroyl phosphate (R01512, EC 2.7.2.3). Catalysed by phosphoglycerate kinase: NJU99_01505.
Step 3: 3-Phospho-D-glyceroyl phosphate <=> D-Glyceraldehyde 3-phosphate. D-Glyceraldehyde 3-phosphate + Orthophosphate + NAD+ <=> 3-Phospho-D-glyceroyl phosphate + NADH + H+ (R01061, EC 1.2.1.12, 1.2.1.59). Catalysed by glyceraldehyde 3-phosphate dehydrogenase (phosphorylating): gap (NJU99_01500); glyceraldehyde-3-phosphate dehydrogenase (NAD(P)+) (phosphorylating): NJU99_00880. Alternatively: D-Glyceraldehyde 3-phosphate + Orthophosphate + NADP+ <=> 3-Phospho-D-glyceroyl phosphate + NADPH + H+ (R01063, EC 1.2.1.59). Catalysed by glyceraldehyde-3-phosphate dehydrogenase (NAD(P)+) (phosphorylating): NJU99_00880.
Step 4: D-Glyceraldehyde 3-phosphate <=> Glycerone phosphate (R01015, EC 5.3.1.1). Catalysed by triosephosphate isomerase (TIM): NJU99_01510.
Step 5: D-Glyceraldehyde 3-phosphate + Glycerone phosphate <=> D-Fructose 1,6-bisphosphate. D-Fructose 1,6-bisphosphate <=> Glycerone phosphate + D-Glyceraldehyde 3-phosphate (R01068, EC 4.1.2.13). Catalysed by fructose-bisphosphate aldolase, class II: fbaA (NJU99_02485).
Step 6: D-Fructose 1,6-bisphosphate <=> D-Fructose 6-phosphate. D-Fructose 1,6-bisphosphate + H2O <=> D-Fructose 6-phosphate + Orthophosphate (R00762, EC 3.1.3.11). Catalysed by fructose-1,6-bisphosphatase I: NJU99_07825.
Step 7: D-Fructose 6-phosphate + D-Glyceraldehyde 3-phosphate <=> D-Erythrose 4-phosphate + D-Xylulose 5-phosphate. Reaction R01067 (tkt, NJU99_14165), as in step 1 of module M00007.
Step 8: D-Erythrose 4-phosphate + Glycerone phosphate <=> Sedoheptulose 1,7-bisphosphate. Sedoheptulose 1,7-bisphosphate <=> Glycerone phosphate + D-Erythrose 4-phosphate (R01829, EC 4.1.2.13). Catalysed by fructose-bisphosphate aldolase, class II: fbaA.
Step 9: From the product of step 7: D-Erythrose 4-phosphate + D-Fructose 6-phosphate <=> Sedoheptulose 7-phosphate + D-Glyceraldehyde 3-phosphate. Reaction R08575 (NJU99_13460), as in step 2 of module M00007.
Step 10: From the product of step 8: Sedoheptulose 1,7-bisphosphate <=> Sedoheptulose 7-phosphate. Reaction R01845. No gene is listed for this step.
Step 11: Sedoheptulose 7-phosphate + D-Glyceraldehyde 3-phosphate <=> D-Ribose 5-phosphate + D-Xylulose 5-phosphate. Reaction R01641 (tkt, NJU99_14165), as in step 3 of module M00007.
Step 12: D-Ribose 5-phosphate <=> D-Ribulose 5-phosphate. Reaction R01056 (rpiB), as in step 5 of module M00007.
Step 13: From the product of step 11: D-Xylulose 5-phosphate <=> D-Ribulose 5-phosphate. Reaction R01529 (rpe), as in step 4 of module M00007.
Step 14: D-Ribulose 5-phosphate <=> D-Ribulose 1,5-bisphosphate. Reaction R01523. No gene is listed for this step.

Reductive citrate cycle (Arnon-Buchanan cycle) (module M00173, partly present)
Step 1: Acetyl-CoA <=> Pyruvate. 2 Reduced ferredoxin + Acetyl-CoA + CO2 + 2 H+ <=> 2 Oxidized ferredoxin + Pyruvate + CoA (R01196, EC 1.2.7.1, 1.2.7.11). Catalysed by pyruvate ferredoxin oxidoreductase alpha subunit: NJU99_01130; pyruvate ferredoxin oxidoreductase beta subunit: NJU99_01125; pyruvate ferredoxin oxidoreductase delta subunit: NJU99_01135; pyruvate ferredoxin oxidoreductase gamma subunit: NJU99_01140; 2-oxoglutarate/2-oxoacid ferredoxin oxidoreductase subunit alpha: NJU99_10185; 2-oxoglutarate/2-oxoacid ferredoxin oxidoreductase subunit beta: NJU99_10190.
Step 2: Pyruvate <=> Phosphoenolpyruvate. Reaction R00199 or R00206. No gene is listed for this step.
Step 3: Phosphoenolpyruvate <=> Oxaloacetate. Reaction R00345. No gene is listed for this step.
  Alternative to steps 2-3: Pyruvate <=> Oxaloacetate. ATP + Pyruvate + HCO3- <=> ADP + Orthophosphate + Oxaloacetate (R00344, EC 6.4.1.1). Catalysed by pyruvate carboxylase subunit B: NJU99_07795.
Step 4: Oxaloacetate <=> (S)-Malate. (S)-Malate + NAD+ <=> Oxaloacetate + NADH + H+ (R00342, EC 1.1.1.37). Catalysed by malate dehydrogenase: mdh (NJU99_09135).
Step 5: (S)-Malate <=> Fumarate. (S)-Malate <=> Fumarate + H2O (R01082, EC 4.2.1.2). Catalysed by fumarate hydratase, class I: NJU99_11920; fumarate hydratase, class II: fumC (NJU99_06205).
Step 6: Fumarate <=> Succinate. Quinone + Succinate <=> Hydroquinone + Fumarate (R02164, EC 1.3.5.1). Catalysed by succinate dehydrogenase flavoprotein subunit: NJU99_12680; succinate dehydrogenase iron-sulfur subunit: NJU99_12685; succinate dehydrogenase subunit C: NJU99_12675. Alternatively: Succinate + NAD+ <=> Fumarate + NADH + H+ (R00402, EC 1.3.1.6). Catalysed by NADH-dependent fumarate reductase subunit A: NJU99_00470.
Step 7: Succinate <=> Succinyl-CoA. Reaction R00405. No gene is listed for this step.
Step 8: Succinyl-CoA <=> 2-Oxoglutarate. 2 Reduced ferredoxin + Succinyl-CoA + CO2 + 2 H+ <=> 2 Oxidized ferredoxin + 2-Oxoglutarate + CoA (R01197, EC 1.2.7.11, 1.2.7.3). Catalysed by 2-oxoglutarate/2-oxoacid ferredoxin oxidoreductase subunit alpha: NJU99_10185; 2-oxoglutarate/2-oxoacid ferredoxin oxidoreductase subunit beta: NJU99_10190; 2-oxoglutarate ferredoxin oxidoreductase subunit delta: NJU99_10180; 2-oxoglutarate ferredoxin oxidoreductase subunit gamma: NJU99_10195.
Step 9: 2-Oxoglutarate <=> Isocitrate. Isocitrate + NADP+ <=> 2-Oxoglutarate + CO2 + NADPH + H+ (R00267, EC 1.1.1.42). Catalysed by isocitrate dehydrogenase: NJU99_09130.
Step 10: Isocitrate <=> cis-Aconitate. Isocitrate <=> cis-Aconitate + H2O (R01900, EC 4.2.1.3). Catalysed by aconitate hydratase 2 / 2-methylisocitrate dehydratase: NJU99_06215; aconitate hydratase A / 2-methylisocitrate dehydratase: acnA (NJU99_09445).
Step 11: cis-Aconitate <=> Citrate. Citrate <=> cis-Aconitate + H2O (R01325, EC 4.2.1.3). Catalysed by aconitate hydratase 2 / 2-methylisocitrate dehydratase: NJU99_06215; aconitate hydratase A / 2-methylisocitrate dehydratase: acnA.
Step 12: Citrate <=> (3S)-Citryl-CoA. Reaction R01322. No gene is listed for this step.
Step 13: (3S)-Citryl-CoA <=> Oxaloacetate + Acetyl-CoA. Reaction R00354. No gene is listed for this step.

Methylaspartate cycle (module M00740, partly present)
Step 1: Oxaloacetate + Acetyl-CoA <=> Citrate. Citrate + CoA <=> Acetyl-CoA + H2O + Oxaloacetate (R00351, EC 2.3.3.1, 2.3.3.5). Catalysed by citrate synthase: NJU99_12630; 2-methylcitrate synthase: NJU99_12930.
Step 2: Citrate <=> cis-Aconitate. Reaction R01325 (NJU99_06215, acnA), as in step 11 of module M00173.
Step 3: cis-Aconitate <=> Isocitrate. Reaction R01900 (NJU99_06215, acnA), as in step 10 of module M00173.
Step 4: Isocitrate <=> Oxalosuccinate. Isocitrate + NADP+ <=> Oxalosuccinate + NADPH + H+ (R01899, EC 1.1.1.42). Catalysed by isocitrate dehydrogenase: NJU99_09130.
Step 5: Oxalosuccinate <=> 2-Oxoglutarate. Oxalosuccinate <=> 2-Oxoglutarate + CO2 (R00268, EC 1.1.1.42). Catalysed by isocitrate dehydrogenase: NJU99_09130.
Step 6: 2-Oxoglutarate <=> L-Glutamate. L-Glutamate + NADP+ + H2O <=> 2-Oxoglutarate + Ammonia + NADPH + H+ (R00248, EC 1.4.1.13). Catalysed by glutamate synthase (NADPH) large chain: gltB (NJU99_10465); glutamate synthase (NADPH) small chain: NJU99_10460.
Step 7: L-Glutamate <=> L-threo-3-Methylaspartate. L-threo-3-Methylaspartate <=> L-Glutamate (R00262, EC 5.4.99.1). Catalysed by methylaspartate mutase sigma subunit: glmS (NJU99_08585); methylaspartate mutase epsilon subunit: NJU99_08590.
Step 8: L-threo-3-Methylaspartate <=> Mesaconate. Reaction R03696. No gene is listed for this step.
Step 9: Mesaconate <=> 2-Methylfumaryl-CoA. Reaction R10904. No gene is listed for this step.
Step 10: 2-Methylfumaryl-CoA <=> L-erythro-3-Methylmalyl-CoA. L-erythro-3-Methylmalyl-CoA <=> 2-Methylfumaryl-CoA + H2O (R05076, EC 4.2.1.148). Catalysed by 2-methylfumaryl-CoA hydratase: NJU99_11910.
Step 11: L-erythro-3-Methylmalyl-CoA <=> Glyoxylate. Reaction R00934. No gene is listed for this step.
Step 12: Glyoxylate + Acetyl-CoA <=> L-Malyl-CoA. Reaction R00473. No gene is listed for this step.
Step 13: L-Malyl-CoA <=> (S)-Malate. Reaction R10612. No gene is listed for this step.
Step 14: (S)-Malate <=> Oxaloacetate. Reaction R00342 (mdh), as in step 4 of module M00173.

Pentose phosphate pathway (Pentose phosphate cycle) (module M00004, partly present)
Step 1: beta-D-Glucose 6-phosphate <=> D-Glucono-1,5-lactone 6-phosphate. Reaction R02736 or R10907. No gene is listed for this step.
Step 2: D-Glucono-1,5-lactone 6-phosphate <=> 6-Phospho-D-gluconate. Reaction R02035. No gene is listed for this step.
Step 3: 6-Phospho-D-gluconate <=> D-Ribulose 5-phosphate. Reaction R01528 or R10221. No gene is listed for this step.
Step 4: D-Ribulose 5-phosphate <=> D-Xylulose 5-phosphate. Reaction R01529 (rpe), as in step 4 of module M00007.
Step 5: From the product of step 3: D-Ribulose 5-phosphate <=> D-Ribose 5-phosphate. Reaction R01056 (rpiB), as in step 5 of module M00007.
Step 6: D-Ribose 5-phosphate + D-Xylulose 5-phosphate <=> Sedoheptulose 7-phosphate + D-Glyceraldehyde 3-phosphate. Reaction R01641 (tkt, NJU99_14165), as in step 3 of module M00007.
Step 7: Sedoheptulose 7-phosphate + D-Glyceraldehyde 3-phosphate <=> D-Erythrose 4-phosphate + D-Fructose 6-phosphate. Reaction R08575 (NJU99_13460), as in step 2 of module M00007.
Step 8: D-Erythrose 4-phosphate + D-Xylulose 5-phosphate <=> D-Fructose 6-phosphate + D-Glyceraldehyde 3-phosphate. Reaction R01067 (tkt, NJU99_14165), as in step 1 of module M00007.
Step 9: D-Fructose 6-phosphate <=> alpha-D-Glucose 6-phosphate. alpha-D-Glucose 6-phosphate <=> D-Fructose 6-phosphate (R13199, EC 5.3.1.9). Catalysed by glucose-6-phosphate isomerase: NJU99_04345.
Step 10: alpha-D-Glucose 6-phosphate <=> beta-D-Glucose 6-phosphate (R02739, EC 5.3.1.9). Catalysed by glucose-6-phosphate isomerase: NJU99_04345.

Methylcitrate cycle (module M00982, partly present)
Step 1: Oxaloacetate + Propanoyl-CoA <=> 2-Methylcitrate. 2-Methylcitrate + CoA <=> Propanoyl-CoA + Oxaloacetate + H2O (R00931, EC 2.3.3.5). Catalysed by 2-methylcitrate synthase: NJU99_12930.
Step 2: 2-Methylcitrate <=> 2-Methyl-trans-aconitate. 2-Methylcitrate <=> 2-Methyl-trans-aconitate + H2O (R11263, EC 4.2.1.117). Catalysed by 2-methylcitrate dehydratase (2-methyl-trans-aconitate forming): acnD (NJU99_12935).
Step 3: 2-Methyl-trans-aconitate <=> (Z)-But-2-ene-1,2,3-tricarboxylate (R11264, EC 5.3.3.-). Catalysed by 2-methylaconitate isomerase: prpF (NJU99_12940).
Step 4: (Z)-But-2-ene-1,2,3-tricarboxylate <=> (2S,3R)-3-Hydroxybutane-1,2,3-tricarboxylate. (2S,3R)-3-Hydroxybutane-1,2,3-tricarboxylate <=> (Z)-But-2-ene-1,2,3-tricarboxylate + H2O (R04425, EC 4.2.1.99). Catalysed by aconitate hydratase 2 / 2-methylisocitrate dehydratase: NJU99_06215; aconitate hydratase A / 2-methylisocitrate dehydratase: acnA.
Step 5: (2S,3R)-3-Hydroxybutane-1,2,3-tricarboxylate <=> Succinate. (2S,3R)-3-Hydroxybutane-1,2,3-tricarboxylate <=> Pyruvate + Succinate (R00409, EC 4.1.3.30). Catalysed by methylisocitrate lyase: prpB (NJU99_12925).
Step 6: Succinate <=> Fumarate. Reaction R02164 (NJU99_12680, NJU99_12685, NJU99_12675), as in step 6 of module M00173.
Step 7: Fumarate <=> (S)-Malate. Reaction R01082 (NJU99_11920, fumC), as in step 5 of module M00173.
Step 8: (S)-Malate <=> Oxaloacetate. Reaction R00342 (mdh), as in step 4 of module M00173. Alternatively: (S)-Malate + Quinone <=> Oxaloacetate + Hydroquinone (R00361, EC 1.1.5.4). Catalysed by malate dehydrogenase (quinone): NJU99_03425.

Assimilatory sulfate reduction, sulfate => H2S (module M00176, partly present)
Step 1: Sulfate <=> Adenylyl sulfate. ATP + Sulfate <=> Diphosphate + Adenylyl sulfate (R00529, EC 2.7.7.4). Catalysed by sulfate adenylyltransferase subunit 1: cysN (NJU99_14815); sulfate adenylyltransferase subunit 2: cysD (NJU99_14810).
Step 2: Adenylyl sulfate <=> 3'-Phosphoadenylyl sulfate. Reaction R00509. No gene is listed for this step.
Step 3: 3'-Phosphoadenylyl sulfate <=> Sulfite. Thioredoxin + 3'-Phosphoadenylyl sulfate <=> Thioredoxin disulfide + Sulfite + Adenosine 3',5'-bisphosphate (R02021, EC 1.8.4.8). Catalysed by phosphoadenosine phosphosulfate reductase: NJU99_14805.
Step 4: Sulfite <=> Hydrogen sulfide. Hydrogen sulfide + 6 Oxidized ferredoxin + 3 H2O <=> Sulfite + 6 Reduced ferredoxin + 6 H+ (R00859, EC 1.8.7.1). Catalysed by sulfite reductase (ferredoxin): NJU99_12710.

Further reactions
  Acetyl-CoA <=> Malonyl-CoA. ATP + Acetyl-CoA + HCO3- <=> ADP + Orthophosphate + Malonyl-CoA (R00742, EC 6.4.1.2). Catalysed by acetyl-CoA carboxylase, biotin carboxylase subunit: NJU99_00415; acetyl-CoA carboxylase carboxyl transferase subunit alpha: accA (NJU99_01975); acetyl-CoA carboxylase carboxyl transferase subunit beta: accD (NJU99_03025); acetyl-CoA carboxylase biotin carboxyl carrier protein: accB (NJU99_00410).
  3-Hydroxypropionyl-CoA <=> Propenoyl-CoA. 3-Hydroxypropionyl-CoA <=> Propenoyl-CoA + H2O (R03045, EC 4.2.1.17). Catalysed by 3-hydroxyacyl-CoA dehydrogenase / enoyl-CoA hydratase / 3-hydroxybutyryl-CoA epimerase: NJU99_06185.
  Propenoyl-CoA <=> Propanoyl-CoA. Propanoyl-CoA + NADP+ <=> Propenoyl-CoA + NADPH + H+ (R00919, EC 1.3.1.-). Catalysed by acrylyl-CoA reductase (NADPH): NJU99_00225, NJU99_13800.
  Crotonoyl-CoA <=> (S)-3-Hydroxybutanoyl-CoA. (S)-3-Hydroxybutanoyl-CoA <=> Crotonoyl-CoA + H2O (R03026, EC 4.2.1.17). Catalysed by 3-hydroxyacyl-CoA dehydrogenase / enoyl-CoA hydratase / 3-hydroxybutyryl-CoA epimerase: NJU99_06185.
  (S)-3-Hydroxybutanoyl-CoA <=> Acetoacetyl-CoA. (S)-3-Hydroxybutanoyl-CoA + NAD+ <=> Acetoacetyl-CoA + NADH + H+ (R01975, EC 1.1.1.35). Catalysed by 3-hydroxyacyl-CoA dehydrogenase / enoyl-CoA hydratase / 3-hydroxybutyryl-CoA epimerase: NJU99_06185.
  Acetoacetyl-CoA <=> Acetyl-CoA. 2 Acetyl-CoA <=> CoA + Acetoacetyl-CoA (R00238, EC 2.3.1.16, 2.3.1.9). Catalysed by acetyl-CoA C-acetyltransferase: NJU99_00355, NJU99_06190.
  (R)-3-Hydroxybutanoyl-CoA <=> Crotonoyl-CoA. (R)-3-Hydroxybutanoyl-CoA <=> Crotonoyl-CoA + H2O (R03027, EC 4.2.1.55). Catalysed by 3-hydroxybutyryl-CoA dehydratase: NJU99_00295.
  5-Aminopentanoate <=> 5-Oxopentanoate. 5-Aminopentanoate + 2-Oxoglutarate <=> 5-Oxopentanoate + L-Glutamate (R02274, EC 2.6.1.48). Catalysed by 4-aminobutyrate aminotransferase / (S)-3-amino-2-methylpropionate transaminase / 5-aminovalerate transaminase: gabT (NJU99_10535).
  5-Oxopentanoate <=> Glutarate. 5-Oxopentanoate + NAD+ + H2O <=> Glutarate + NADH + H+ (R02401, EC 1.2.1.20). Catalysed by succinate-semialdehyde dehydrogenase / glutarate-semialdehyde dehydrogenase: NJU99_05345.
  (S)-2-Hydroxyglutarate <=> 2-Oxoglutarate. (S)-2-Hydroxyglutarate + Quinone <=> 2-Oxoglutarate + Hydroquinone (R12217, EC 1.1.5.13). Catalysed by (S)-2-hydroxyglutarate dehydrogenase: lhgO (NJU99_05220).
  L-Lysine <=> D-Lysine (R00460, EC 5.1.1.10). Catalysed by amino-acid racemase: NJU99_06940.
  Glycine <=> L-Serine. 5,10-Methylenetetrahydrofolate + Glycine + H2O <=> Tetrahydrofolate + L-Serine (R00945, EC 2.1.2.1). Catalysed by glycine hydroxymethyltransferase: NJU99_04275, NJU99_05975.
  2-Phospho-D-glycerate <=> Phosphoenolpyruvate. 2-Phospho-D-glycerate <=> Phosphoenolpyruvate + H2O (R00658, EC 4.2.1.11). Catalysed by enolase 1/2/3: eno (NJU99_14230).
  5-Carboxy-2-pentenoyl-CoA <=> (3S)-3-Hydroxyadipyl-CoA. 5-Carboxy-2-pentenoyl-CoA + H2O <=> (3S)-3-Hydroxyadipyl-CoA (R06942, EC 4.2.1.17). Catalysed by 3-hydroxyacyl-CoA dehydrogenase / enoyl-CoA hydratase / 3-hydroxybutyryl-CoA epimerase: NJU99_06185.
  (3S)-3-Hydroxyadipyl-CoA <=> 3-Oxoadipyl-CoA. (3S)-3-Hydroxyadipyl-CoA + NAD+ <=> 3-Oxoadipyl-CoA + NADH + H+ (R06941, EC 1.1.1.157, 1.1.1.35). Catalysed by 3-hydroxybutyryl-CoA dehydrogenase: NJU99_00330; 3-hydroxyacyl-CoA dehydrogenase / enoyl-CoA hydratase / 3-hydroxybutyryl-CoA epimerase: NJU99_06185.
  3-Oxoadipyl-CoA <=> Succinyl-CoA. Succinyl-CoA + Acetyl-CoA <=> CoA + 3-Oxoadipyl-CoA (R00829, EC 2.3.1.16). Catalysed by acetyl-CoA acyltransferase: NJU99_06190.
